# Aminoacyl-tRNA biosynthesis - Enterobacter sp. YSU
KEGG pathway enty00970
Organism: Enterobacter sp. YSU (Prokaryotes > Bacteria > Enterobacteria > Enterobacter)
Genes are placed on KEGG's reference pathway by orthology. The organism may not use every step.
Only part of this genome's gene assignments is listed here.
Class: Genetic Information Processing > Translation

## Reactions
L-Tyrosine => L-Tyrosyl-tRNA(Tyr). ATP + L-Tyrosine + tRNA(Tyr) <=> AMP + Diphosphate + L-Tyrosyl-tRNA(Tyr) (R02918, EC 6.1.1.1). Catalysed by tyrosyl-tRNA synthetase: tyrS (H2Z33_21145).
L-Alanine => L-Alanyl-tRNA. ATP + L-Alanine + tRNA(Ala) <=> AMP + Diphosphate + L-Alanyl-tRNA (R03038, EC 6.1.1.7). Catalysed by alanyl-tRNA synthetase: alaS (H2Z33_13820).
L-Arginine => L-Arginyl-tRNA(Arg). ATP + L-Arginine + tRNA(Arg) <=> AMP + Diphosphate + L-Arginyl-tRNA(Arg) (R03646, EC 6.1.1.19). Catalysed by arginyl-tRNA synthetase: argS (H2Z33_17615).
L-Asparagine => L-Asparaginyl-tRNA(Asn). ATP + L-Asparagine + tRNA(Asn) <=> AMP + Diphosphate + L-Asparaginyl-tRNA(Asn) (R03648, EC 6.1.1.22). Catalysed by asparaginyl-tRNA synthetase: asnS (H2Z33_22940).
L-Cysteine => L-Cysteinyl-tRNA(Cys). ATP + L-Cysteine + tRNA(Cys) <=> AMP + Diphosphate + L-Cysteinyl-tRNA(Cys) (R03650, EC 6.1.1.16). Catalysed by cysteinyl-tRNA synthetase: cysS (H2Z33_02240).
L-Glutamine => Glutaminyl-tRNA. ATP + L-Glutamine + tRNA(Gln) <=> AMP + Diphosphate + Glutaminyl-tRNA (R03652, EC 6.1.1.18). Catalysed by glutaminyl-tRNA synthetase: glnS (H2Z33_01390).
Glycine => Glycyl-tRNA(Gly). ATP + Glycine + tRNA(Gly) <=> AMP + Diphosphate + Glycyl-tRNA(Gly) (R03654, EC 6.1.1.14). Catalysed by glycyl-tRNA synthetase alpha chain: glyQ (H2Z33_08840); glycyl-tRNA synthetase beta chain: glyS (H2Z33_08845).
L-Histidine => L-Histidyl-tRNA(His). ATP + L-Histidine + tRNA(His) <=> AMP + Diphosphate + L-Histidyl-tRNA(His) (R03655, EC 6.1.1.21). Catalysed by histidyl-tRNA synthetase: hisS (H2Z33_14955).
L-Isoleucine => L-Isoleucyl-tRNA(Ile). ATP + L-Isoleucine + tRNA(Ile) <=> AMP + Diphosphate + L-Isoleucyl-tRNA(Ile) (R03656, EC 6.1.1.5). Catalysed by isoleucyl-tRNA synthetase: ileS (H2Z33_04600).
L-Leucine => L-Leucyl-tRNA. ATP + L-Leucine + tRNA(Leu) <=> AMP + Diphosphate + L-Leucyl-tRNA (R03657, EC 6.1.1.4). Catalysed by leucyl-tRNA synthetase: leuS (H2Z33_01520).
L-Lysine => L-Lysyl-tRNA. ATP + L-Lysine + tRNA(Lys) <=> AMP + Diphosphate + L-Lysyl-tRNA (R03658, EC 6.1.1.6). Catalysed by lysyl-tRNA synthetase, class II: lysS (H2Z33_12955).
L-Methionine => L-Methionyl-tRNA. ATP + L-Methionine + tRNA(Met) <=> AMP + Diphosphate + L-Methionyl-tRNA (R03659, EC 6.1.1.10). Catalysed by methionyl-tRNA synthetase: metG (H2Z33_16330).
L-Methionyl-tRNA + 10-Formyltetrahydrofolate <=> Tetrahydrofolate + N-Formylmethionyl-tRNA (R03940, EC 2.1.2.9). Catalysed by methionyl-tRNA formyltransferase: fmt (H2Z33_10480).
L-Phenylalanine => L-Phenylalanyl-tRNA(Phe). ATP + L-Phenylalanine + tRNA(Phe) <=> AMP + Diphosphate + L-Phenylalanyl-tRNA(Phe) (R03660, EC 6.1.1.20). Catalysed by phenylalanyl-tRNA synthetase alpha chain: pheS (H2Z33_21625); phenylalanyl-tRNA synthetase beta chain: pheT (H2Z33_21620).
L-Proline => L-Prolyl-tRNA(Pro). ATP + L-Proline + tRNA(Pro) <=> AMP + Diphosphate + L-Prolyl-tRNA(Pro) (R03661, EC 6.1.1.15). Catalysed by prolyl-tRNA synthetase: proS (H2Z33_03770).
L-Serine => L-Seryl-tRNA(Ser). ATP + L-Serine + tRNA(Ser) <=> AMP + Diphosphate + L-Seryl-tRNA(Ser) (R03662, EC 6.1.1.11). Catalysed by seryl-tRNA synthetase: serS (H2Z33_00015).
L-Threonine => L-Threonyl-tRNA(Thr). ATP + L-Threonine + tRNA(Thr) <=> AMP + Diphosphate + L-Threonyl-tRNA(Thr) (R03663, EC 6.1.1.3). Catalysed by threonyl-tRNA synthetase: thrS (H2Z33_21650).
L-Tryptophan => L-Tryptophanyl-tRNA(Trp). ATP + L-Tryptophan + tRNA(Trp) <=> AMP + Diphosphate + L-Tryptophanyl-tRNA(Trp) (R03664, EC 6.1.1.2). Catalysed by tryptophanyl-tRNA synthetase: trpS (H2Z33_05205), trpS (H2Z33_10090).
L-Aspartate => L-Aspartyl-tRNA(Asp). tRNA(Asp) + L-Aspartate + ATP <=> L-Aspartyl-tRNA(Asp) + Diphosphate + AMP (R05577, EC 6.1.1.12). Catalysed by aspartyl-tRNA synthetase: aspS (H2Z33_17655).
L-Glutamate => L-Glutamyl-tRNA(Glu). tRNA(Glu) + L-Glutamate + ATP <=> L-Glutamyl-tRNA(Glu) + Diphosphate + AMP (R05578, EC 6.1.1.17). Catalysed by glutamyl-tRNA synthetase: gltX (H2Z33_15390).
L-Serine => L-Seryl-tRNA(Sec). ATP + L-Serine + tRNA(Sec) <=> AMP + Diphosphate + L-Seryl-tRNA(Sec) (R08218, EC 6.1.1.11). Catalysed by seryl-tRNA synthetase: serS.

## Other genes on the map
H2Z33_17355: tRNA-Cys [K14222]
H2Z33_12495: tRNA-Phe [K14231]
H2Z33_18480: tRNA-Tyr [K14236]
H2Z33_18485: tRNA-Tyr [K14236]
H2Z33_07245: tRNA-Sec [K14238]
